Pathway: Fatty acid degradation - Mycobacterium canettii CIPT 140070010
KEGG pathway mcx00071
Organism: Mycobacterium canettii CIPT 140070010 (Prokaryotes > Bacteria > Actinomycetota > Mycobacterium)
Genes are placed on KEGG's reference pathway by orthology. The organism may not use every step.
Class: Metabolism > Lipid metabolism

beta-Oxidation (module M00087, complete in this genome):
1. Palmitoyl-CoA => trans-Hexadec-2-enoyl-CoA. Palmitoyl-CoA + FAD <=> trans-Hexadec-2-enoyl-CoA + FADH2 (R01279, EC 1.3.8.7, 1.3.8.8). Catalysed by acyl-CoA dehydrogenase: fadE (BN42_20793), fadE (BN42_10170), fadE (BN42_10193), fadE (BN42_10276), fadE (BN42_41183); long-chain-acyl-CoA dehydrogenase: fadE (BN42_40700).
2. trans-Hexadec-2-enoyl-CoA <=> (S)-3-Hydroxyhexadecanoyl-CoA. (S)-3-Hydroxyhexadecanoyl-CoA <=> trans-Hexadec-2-enoyl-CoA + H2O (R04738, EC 4.2.1.17). Catalysed by enoyl-CoA hydratase: echA (BN42_20918), echA (BN42_40438), echA (BN42_21395), echA (BN42_41044); 3-hydroxyacyl-CoA dehydrogenase / enoyl-CoA hydratase / 3-hydroxybutyryl-CoA epimerase: fadB (BN42_20640).
3. (S)-3-Hydroxyhexadecanoyl-CoA <=> 3-Oxopalmitoyl-CoA. (S)-3-Hydroxyhexadecanoyl-CoA + NAD+ <=> 3-Oxopalmitoyl-CoA + NADH + H+ (R04737, EC 1.1.1.35). Catalysed by 3-hydroxyacyl-CoA dehydrogenase / enoyl-CoA hydratase / 3-hydroxybutyryl-CoA epimerase: fadB.
4. 3-Oxopalmitoyl-CoA <=> Tetradecanoyl-CoA + Acetyl-CoA. Tetradecanoyl-CoA + Acetyl-CoA <=> CoA + 3-Oxopalmitoyl-CoA (R03991, EC 2.3.1.16). Catalysed by acetyl-CoA acyltransferase: fadA (BN42_90041), fadA (BN42_90051), ltp (BN42_40770).
5. Tetradecanoyl-CoA => trans-Tetradec-2-enoyl-CoA. Tetradecanoyl-CoA + FAD <=> trans-Tetradec-2-enoyl-CoA + FADH2 (R03990, EC 1.3.8.7, 1.3.8.8). Catalysed by acyl-CoA dehydrogenase: fadE; long-chain-acyl-CoA dehydrogenase: fadE.
6. trans-Tetradec-2-enoyl-CoA <=> (S)-3-Hydroxytetradecanoyl-CoA. (S)-3-Hydroxytetradecanoyl-CoA <=> trans-Tetradec-2-enoyl-CoA + H2O (R04740, EC 4.2.1.17). Catalysed by enoyl-CoA hydratase: echA; 3-hydroxyacyl-CoA dehydrogenase / enoyl-CoA hydratase / 3-hydroxybutyryl-CoA epimerase: fadB.
7. (S)-3-Hydroxytetradecanoyl-CoA <=> 3-Oxotetradecanoyl-CoA. (S)-3-Hydroxytetradecanoyl-CoA + NAD+ <=> 3-Oxotetradecanoyl-CoA + NADH (R04739, EC 1.1.1.35). Catalysed by 3-hydroxyacyl-CoA dehydrogenase / enoyl-CoA hydratase / 3-hydroxybutyryl-CoA epimerase: fadB.
8. 3-Oxotetradecanoyl-CoA <=> Lauroyl-CoA + Acetyl-CoA. Lauroyl-CoA + Acetyl-CoA <=> CoA + 3-Oxotetradecanoyl-CoA (R03858, EC 2.3.1.16). Catalysed by acetyl-CoA acyltransferase: fadA, ltp.
9. Lauroyl-CoA => 2-trans-Dodecenoyl-CoA. Lauroyl-CoA + FAD <=> 2-trans-Dodecenoyl-CoA + FADH2 (R03857, EC 1.3.8.7, 1.3.8.8). Catalysed by acyl-CoA dehydrogenase: fadE; long-chain-acyl-CoA dehydrogenase: fadE.
10. 2-trans-Dodecenoyl-CoA <=> (S)-3-Hydroxydodecanoyl-CoA. (S)-3-Hydroxydodecanoyl-CoA <=> 2-trans-Dodecenoyl-CoA + H2O (R04170, EC 4.2.1.17). Catalysed by enoyl-CoA hydratase: echA; 3-hydroxyacyl-CoA dehydrogenase / enoyl-CoA hydratase / 3-hydroxybutyryl-CoA epimerase: fadB.
11. (S)-3-Hydroxydodecanoyl-CoA <=> 3-Oxododecanoyl-CoA. (S)-3-Hydroxydodecanoyl-CoA + NAD+ <=> 3-Oxododecanoyl-CoA + NADH + H+ (R04741, EC 1.1.1.35). Catalysed by 3-hydroxyacyl-CoA dehydrogenase / enoyl-CoA hydratase / 3-hydroxybutyryl-CoA epimerase: fadB.
12. 3-Oxododecanoyl-CoA <=> Decanoyl-CoA + Acetyl-CoA. Decanoyl-CoA + Acetyl-CoA <=> CoA + 3-Oxododecanoyl-CoA (R04742, EC 2.3.1.16). Catalysed by acetyl-CoA acyltransferase: fadA, ltp.
13. Decanoyl-CoA => trans-Dec-2-enoyl-CoA. Decanoyl-CoA + FAD <=> trans-Dec-2-enoyl-CoA + FADH2 (R04754, EC 1.3.8.7, 1.3.8.8). Catalysed by acyl-CoA dehydrogenase: fadE; long-chain-acyl-CoA dehydrogenase: fadE.
14. trans-Dec-2-enoyl-CoA <=> (S)-Hydroxydecanoyl-CoA. (S)-Hydroxydecanoyl-CoA <=> trans-Dec-2-enoyl-CoA + H2O (R04744, EC 4.2.1.17). Catalysed by enoyl-CoA hydratase: echA; 3-hydroxyacyl-CoA dehydrogenase / enoyl-CoA hydratase / 3-hydroxybutyryl-CoA epimerase: fadB.
15. (S)-Hydroxydecanoyl-CoA <=> 3-Oxodecanoyl-CoA. Reaction R04743. No gene is listed for this step.
16. 3-Oxodecanoyl-CoA <=> Octanoyl-CoA + Acetyl-CoA. Octanoyl-CoA + Acetyl-CoA <=> CoA + 3-Oxodecanoyl-CoA (R03778, EC 2.3.1.16). Catalysed by acetyl-CoA acyltransferase: fadA, ltp.
17. Octanoyl-CoA => trans-Oct-2-enoyl-CoA. Octanoyl-CoA + FAD <=> trans-Oct-2-enoyl-CoA + FADH2 (R03777, EC 1.3.8.7, 1.3.8.8). Catalysed by acyl-CoA dehydrogenase: fadE; long-chain-acyl-CoA dehydrogenase: fadE.
18. trans-Oct-2-enoyl-CoA <=> (S)-3-Hydroxyoctanoyl-CoA. (S)-3-Hydroxyoctanoyl-CoA <=> trans-Oct-2-enoyl-CoA + H2O (R04746, EC 4.2.1.17). Catalysed by enoyl-CoA hydratase: echA; 3-hydroxyacyl-CoA dehydrogenase / enoyl-CoA hydratase / 3-hydroxybutyryl-CoA epimerase: fadB.
19. (S)-3-Hydroxyoctanoyl-CoA <=> 3-Oxooctanoyl-CoA. (S)-3-Hydroxyoctanoyl-CoA + NAD+ <=> 3-Oxooctanoyl-CoA + NADH + H+ (R04745, EC 1.1.1.35). Catalysed by 3-hydroxyacyl-CoA dehydrogenase / enoyl-CoA hydratase / 3-hydroxybutyryl-CoA epimerase: fadB.
20. 3-Oxooctanoyl-CoA <=> Hexanoyl-CoA + Acetyl-CoA. Hexanoyl-CoA + Acetyl-CoA <=> CoA + 3-Oxooctanoyl-CoA (R04747, EC 2.3.1.16). Catalysed by acetyl-CoA acyltransferase: fadA, ltp.
21. Hexanoyl-CoA => trans-Hex-2-enoyl-CoA. Hexanoyl-CoA + FAD <=> trans-Hex-2-enoyl-CoA + FADH2 (R04751, EC 1.3.8.7, 1.3.8.8). Catalysed by acyl-CoA dehydrogenase: fadE; long-chain-acyl-CoA dehydrogenase: fadE.
22. trans-Hex-2-enoyl-CoA <=> (S)-Hydroxyhexanoyl-CoA. (S)-Hydroxyhexanoyl-CoA <=> trans-Hex-2-enoyl-CoA + H2O (R04749, EC 4.2.1.17). Catalysed by enoyl-CoA hydratase: echA; 3-hydroxyacyl-CoA dehydrogenase / enoyl-CoA hydratase / 3-hydroxybutyryl-CoA epimerase: fadB.
23. (S)-Hydroxyhexanoyl-CoA <=> 3-Oxohexanoyl-CoA. (S)-Hydroxyhexanoyl-CoA + NAD+ <=> 3-Oxohexanoyl-CoA + NADH + H+ (R04748, EC 1.1.1.35). Catalysed by 3-hydroxyacyl-CoA dehydrogenase / enoyl-CoA hydratase / 3-hydroxybutyryl-CoA epimerase: fadB.
24. 3-Oxohexanoyl-CoA <=> Butanoyl-CoA + Acetyl-CoA. Acetyl-CoA + Butanoyl-CoA <=> CoA + 3-Oxohexanoyl-CoA (R01177, EC 2.3.1.16, 2.3.1.9). Catalysed by acetyl-CoA C-acetyltransferase: fadA (BN42_10287), fadA (BN42_20639), ltp (BN42_90014), BN42_30132, fadA (BN42_21228), BN42_20703, fadA (BN42_20922), fadA; acetyl-CoA acyltransferase: fadA, ltp.
25. Butanoyl-CoA => Crotonoyl-CoA. Butanoyl-CoA + FAD <=> FADH2 + Crotonoyl-CoA (R01175, EC 1.3.8.7). Catalysed by acyl-CoA dehydrogenase: fadE.
26. Crotonoyl-CoA <=> (S)-3-Hydroxybutanoyl-CoA. (S)-3-Hydroxybutanoyl-CoA <=> Crotonoyl-CoA + H2O (R03026, EC 4.2.1.17). Catalysed by enoyl-CoA hydratase: echA; 3-hydroxyacyl-CoA dehydrogenase / enoyl-CoA hydratase / 3-hydroxybutyryl-CoA epimerase: fadB.
27. (S)-3-Hydroxybutanoyl-CoA <=> Acetoacetyl-CoA. (S)-3-Hydroxybutanoyl-CoA + NAD+ <=> Acetoacetyl-CoA + NADH + H+ (R01975, EC 1.1.1.35). Catalysed by 3-hydroxyacyl-CoA dehydrogenase / enoyl-CoA hydratase / 3-hydroxybutyryl-CoA epimerase: fadB.
28. Acetoacetyl-CoA <=> Acetyl-CoA. 2 Acetyl-CoA <=> CoA + Acetoacetyl-CoA (R00238, EC 2.3.1.16, 2.3.1.9). Catalysed by acetyl-CoA C-acetyltransferase: fadA, ltp, BN42_30132, BN42_20703; acetyl-CoA acyltransferase: fadA, ltp.

Further reactions:
- Hexadecanoic acid <=> Palmitoyl-CoA. ATP + Hexadecanoic acid + CoA <=> AMP + Palmitoyl-CoA + Diphosphate (R01280, EC 6.2.1.3). Catalysed by long-chain-fatty-acid---CoA ligase: BN42_40100.
- (S)-3-Hydroxybutanoyl-CoA <=> (R)-3-Hydroxybutanoyl-CoA (R03276, EC 5.1.2.3). Catalysed by 3-hydroxyacyl-CoA dehydrogenase / enoyl-CoA hydratase / 3-hydroxybutyryl-CoA epimerase: fadB.
- Acyl-carrier protein + Long-chain fatty acid <=> Long-chain acyl-[acyl-carrier protein]. ATP + Long-chain fatty acid + Acyl-carrier protein <=> AMP + Diphosphate + Long-chain acyl-[acyl-carrier protein] (R01406, EC 6.2.1.20). Catalysed by long-chain-fatty-acid--[acyl-carrier-protein] ligase: mbtM (BN42_21254).
- Glutaryl-CoA => Crotonoyl-CoA. Glutaryl-CoA + FAD <=> FADH2 + Crotonoyl-CoA + CO2 (R02487, EC 1.3.8.6). Catalysed by glutaryl-CoA dehydrogenase: fadE (BN42_20120).
- Primary alcohol <=> Aldehyde. Primary alcohol + NAD+ <=> Aldehyde + NADH + H+ (R00623, EC 1.1.1.1). Catalysed by alcohol dehydrogenase: adh (BN42_21461); S-(hydroxymethyl)glutathione dehydrogenase / alcohol dehydrogenase: adhB (BN42_20519); alcohol dehydrogenase, propanol-preferring: adhA (BN42_30125).
- Aldehyde <=> Fatty acid. Aldehyde + NAD+ + H2O <=> Fatty acid + NADH + H+ (R00631, EC 1.2.1.3). Catalysed by aldehyde dehydrogenase (NAD+): BN42_10267, BN42_10186, aldA (BN42_20527).
- Fatty acid => omega-Hydroxy fatty acid. Fatty acid + Oxygen + 2 Reduced rubredoxin + 2 H+ <=> omega-Hydroxy fatty acid + 2 Oxidized rubredoxin + H2O (R01347, EC 1.14.15.3). Catalysed by alkane 1-monooxygenase: alkB (BN42_41302).
- Oxidized rubredoxin => Reduced rubredoxin. 2 Reduced rubredoxin + NAD+ + H+ <=> 2 Oxidized rubredoxin + NADH (R02000, EC 1.18.1.3). Catalysed by 3-phenylpropionate/trans-cinnamate dioxygenase ferredoxin reductase component: BN42_30134.
- Reduced rubredoxin + Alkane => Primary alcohol + Oxidized rubredoxin. Alkane + 2 Reduced rubredoxin + Oxygen + 2 H+ <=> 2 Oxidized rubredoxin + Primary alcohol + H2O (R02281, EC 1.14.15.3). Catalysed by alkane 1-monooxygenase: alkB.

Modules complete in this genome:
- beta-Oxidation, acyl-CoA synthesis (M00086)
- beta-Oxidation (M00087)
